One subsystem of Model Exported from COBRA Toolbox (emilpaulitz/PCM), a genome-scale metabolic model of an organism or community that the file does not name: 14 reactions and 9 genes.

reaction | equation | compartment | EC | gene rule | PMID
GCEA kinase | Adenosine 5-triphosphate + Glycerate -> Adenosine 5-diphosphate + H+, proton + 3-Phosphoglycerate | chloroplast | 2.7.1.31 | ATws_4_1G72810 | -
RuBisCO | O2, oxygen + Ribulose 1,5-bisphosphate + 3 rubisco carboxylation/oxygenation constraint -> 2 H+, proton + 3-Phosphoglycerate + 2-Phosphoglycolate | chloroplast | 4.1.1.39 | ATws_4_CG10370 and ATws_4_1G60170 | -
2-phosphoglycolate phosphohydrolase | H2O, water + 2-Phosphoglycolate -> Orthophosphate + Glycolate | chloroplast | 3.1.3.18 | ATws_4_5G36320 | -
RuBisCO | O2, oxygen + Ribulose 1,5-bisphosphate + 3 rubisco carboxylation/oxygenation constraint -> 2 H+, proton + 3-Phosphoglycerate + 2-Phosphoglycolate | chloroplast | 4.1.1.39 | ATws_4_CG10550 and ATws_4_5G37700 | -
RuBisCO | O2, oxygen + Ribulose 1,5-bisphosphate + 3 rubisco carboxylation/oxygenation constraint -> 2 H+, proton + 3-Phosphoglycerate + 2-Phosphoglycolate | chloroplast | 4.1.1.39 | ATws_4_CG10670 and ATws_4_5G37690 | -
RuBisCO | O2, oxygen + Ribulose 1,5-bisphosphate + 3 rubisco carboxylation/oxygenation constraint -> 2 H+, proton + 3-Phosphoglycerate + 2-Phosphoglycolate | chloroplast | 4.1.1.39 | ATws_4_CG10670 and ATws_4_5G37700 | -
RuBisCO | O2, oxygen + Ribulose 1,5-bisphosphate + 3 rubisco carboxylation/oxygenation constraint -> 2 H+, proton + 3-Phosphoglycerate + 2-Phosphoglycolate | chloroplast | 4.1.1.39 | ATws_4_CG10480 and ATws_4_1G60170 | -
RuBisCO | O2, oxygen + Ribulose 1,5-bisphosphate + 3 rubisco carboxylation/oxygenation constraint -> 2 H+, proton + 3-Phosphoglycerate + 2-Phosphoglycolate | chloroplast | 4.1.1.39 | ATws_4_CG10550 and ATws_4_1G60170 | -
RuBisCO | O2, oxygen + Ribulose 1,5-bisphosphate + 3 rubisco carboxylation/oxygenation constraint -> 2 H+, proton + 3-Phosphoglycerate + 2-Phosphoglycolate | chloroplast | 4.1.1.39 | ATws_4_CG10670 and ATws_4_1G60170 | -
RuBisCO | O2, oxygen + Ribulose 1,5-bisphosphate + 3 rubisco carboxylation/oxygenation constraint -> 2 H+, proton + 3-Phosphoglycerate + 2-Phosphoglycolate | chloroplast | 4.1.1.39 | ATws_4_CG10370 and ATws_4_5G37690 | -
RuBisCO | O2, oxygen + Ribulose 1,5-bisphosphate + 3 rubisco carboxylation/oxygenation constraint -> 2 H+, proton + 3-Phosphoglycerate + 2-Phosphoglycolate | chloroplast | 4.1.1.39 | ATws_4_CG10370 and ATws_4_5G37700 | -
RuBisCO | O2, oxygen + Ribulose 1,5-bisphosphate + 3 rubisco carboxylation/oxygenation constraint -> 2 H+, proton + 3-Phosphoglycerate + 2-Phosphoglycolate | chloroplast | 4.1.1.39 | ATws_4_CG10480 and ATws_4_5G37690 | -
RuBisCO | O2, oxygen + Ribulose 1,5-bisphosphate + 3 rubisco carboxylation/oxygenation constraint -> 2 H+, proton + 3-Phosphoglycerate + 2-Phosphoglycolate | chloroplast | 4.1.1.39 | ATws_4_CG10480 and ATws_4_5G37700 | -
RuBisCO | O2, oxygen + Ribulose 1,5-bisphosphate + 3 rubisco carboxylation/oxygenation constraint -> 2 H+, proton + 3-Phosphoglycerate + 2-Phosphoglycolate | chloroplast | 4.1.1.39 | ATws_4_CG10550 and ATws_4_5G37690 | -

Genes: ATws_4_1G72810, ATws_4_5G36320, ATws_4_CG10370, ATws_4_1G60170, ATws_4_CG10550, ATws_4_5G37700, ATws_4_CG10670, ATws_4_5G37690, ATws_4_CG10480

Subsystem: MetaCyc:photorespiration I